Pathway: Microbial metabolism in diverse environments - Jatrophihabitans telluris
KEGG pathway jtl01120
Organism: Jatrophihabitans telluris (Prokaryotes > Bacteria > Actinomycetota > Jatrophihabitans)
Projected from a reference pathway through KEGG orthologs, so not all of it need apply to this organism.
Only part of this genome's gene assignments is listed here.
Class: Pathway map

Pentose phosphate pathway (Pentose phosphate cycle) (module M00004, complete in this genome)
1) beta-D-Glucose 6-phosphate <=> D-Glucono-1,5-lactone 6-phosphate. beta-D-Glucose 6-phosphate + NADP+ <=> D-Glucono-1,5-lactone 6-phosphate + NADPH + H+ (R02736, EC 1.1.1.363, 1.1.1.49). Catalysed by glucose-6-phosphate 1-dehydrogenase: zwf (M6D93_09300), M6D93_13675. Alternatively: beta-D-Glucose 6-phosphate + NAD+ <=> D-Glucono-1,5-lactone 6-phosphate + NADH + H+ (R10907, EC 1.1.1.363). Catalysed by glucose-6-phosphate 1-dehydrogenase: zwf, M6D93_13675.
2) D-Glucono-1,5-lactone 6-phosphate <=> 6-Phospho-D-gluconate. D-Glucono-1,5-lactone 6-phosphate + H2O <=> 6-Phospho-D-gluconate (R02035, EC 3.1.1.31). Catalysed by 6-phosphogluconolactonase: pgl (M6D93_09290); 6-phosphogluconolactonase: M6D93_00340.
3) 6-Phospho-D-gluconate <=> D-Ribulose 5-phosphate. 6-Phospho-D-gluconate + NADP+ <=> D-Ribulose 5-phosphate + CO2 + NADPH + H+ (R01528, EC 1.1.1.44). Catalysed by 6-phosphogluconate dehydrogenase: gnd (M6D93_00795), gndA (M6D93_07245). Alternatively: 6-Phospho-D-gluconate + NAD+ <=> D-Ribulose 5-phosphate + CO2 + NADH + H+ (R10221, EC 1.1.1.343). Catalysed by 6-phosphogluconate dehydrogenase: gnd, gndA.
4) D-Ribulose 5-phosphate <=> D-Xylulose 5-phosphate (R01529, EC 5.1.3.1). Catalysed by ribulose-phosphate 3-epimerase: rpe (M6D93_08725).
5) From the product of step 3: D-Ribulose 5-phosphate <=> D-Ribose 5-phosphate. D-Ribose 5-phosphate <=> D-Ribulose 5-phosphate (R01056, EC 5.3.1.6). Catalysed by ribose 5-phosphate isomerase B: M6D93_06530.
6) D-Ribose 5-phosphate + D-Xylulose 5-phosphate <=> Sedoheptulose 7-phosphate + D-Glyceraldehyde 3-phosphate. Sedoheptulose 7-phosphate + D-Glyceraldehyde 3-phosphate <=> D-Ribose 5-phosphate + D-Xylulose 5-phosphate (R01641, EC 2.2.1.1). Catalysed by transketolase: tkt (M6D93_09310).
7) Sedoheptulose 7-phosphate + D-Glyceraldehyde 3-phosphate <=> D-Erythrose 4-phosphate + D-Fructose 6-phosphate (R08575, EC 2.2.1.2). Catalysed by transaldolase: tal (M6D93_09305).
8) D-Erythrose 4-phosphate + D-Xylulose 5-phosphate <=> D-Fructose 6-phosphate + D-Glyceraldehyde 3-phosphate. D-Fructose 6-phosphate + D-Glyceraldehyde 3-phosphate <=> D-Erythrose 4-phosphate + D-Xylulose 5-phosphate (R01067, EC 2.2.1.1). Catalysed by transketolase: tkt.
9) D-Fructose 6-phosphate <=> alpha-D-Glucose 6-phosphate. alpha-D-Glucose 6-phosphate <=> D-Fructose 6-phosphate (R13199, EC 5.3.1.9). Catalysed by glucose-6-phosphate isomerase: pgi (M6D93_18840).
10) alpha-D-Glucose 6-phosphate <=> beta-D-Glucose 6-phosphate (R02739, EC 5.3.1.9). Catalysed by glucose-6-phosphate isomerase: pgi.

Entner-Doudoroff pathway, glucose-6P => glyceraldehyde-3P + pyruvate (module M00008, complete in this genome)
1) beta-D-Glucose 6-phosphate <=> D-Glucono-1,5-lactone 6-phosphate. Reaction R02736 (zwf, M6D93_13675), as in step 1 of module M00004.
2) D-Glucono-1,5-lactone 6-phosphate <=> 6-Phospho-D-gluconate. Reaction R02035 (pgl, M6D93_00340), as in step 2 of module M00004.
3) 6-Phospho-D-gluconate <=> 2-Dehydro-3-deoxy-6-phospho-D-gluconate. 6-Phospho-D-gluconate <=> 2-Dehydro-3-deoxy-6-phospho-D-gluconate + H2O (R02036, EC 4.2.1.12). Catalysed by phosphogluconate dehydratase: edd (M6D93_06320).
4) 2-Dehydro-3-deoxy-6-phospho-D-gluconate <=> D-Glyceraldehyde 3-phosphate + Pyruvate (R05605, EC 4.1.2.14). Catalysed by 2-dehydro-3-deoxyphosphogluconate aldolase / (4S)-4-hydroxy-2-oxoglutarate aldolase: M6D93_00345, eda (M6D93_06325).

Assimilatory sulfate reduction, sulfate => H2S (module M00176, complete in this genome)
1) Sulfate <=> Adenylyl sulfate. ATP + Sulfate <=> Diphosphate + Adenylyl sulfate (R00529, EC 2.7.7.4). Catalysed by sulfate adenylyltransferase subunit 1: M6D93_12950; sulfate adenylyltransferase subunit 2: cysD (M6D93_12955).
2) Adenylyl sulfate <=> 3'-Phosphoadenylyl sulfate. ATP + Adenylyl sulfate <=> ADP + 3'-Phosphoadenylyl sulfate (R00509, EC 2.7.1.25). Catalysed by adenylylsulfate kinase: cysC (M6D93_12960).
3) 3'-Phosphoadenylyl sulfate <=> Sulfite. Reaction R02021.
4) Sulfite <=> Hydrogen sulfide. Reaction R00858 or R00859.

Reductive pentose phosphate cycle (Calvin cycle) (module M00165, partly present)
1) CO2 + D-Ribulose 1,5-bisphosphate <=> 3-Phospho-D-glycerate. Reaction R00024.
2) 3-Phospho-D-glycerate <=> 3-Phospho-D-glyceroyl phosphate. Reaction R01512.
3) 3-Phospho-D-glyceroyl phosphate <=> D-Glyceraldehyde 3-phosphate. D-Glyceraldehyde 3-phosphate + Orthophosphate + NAD+ <=> 3-Phospho-D-glyceroyl phosphate + NADH + H+ (R01061, EC 1.2.1.12). Catalysed by glyceraldehyde 3-phosphate dehydrogenase (phosphorylating): gap (M6D93_09265).
4) D-Glyceraldehyde 3-phosphate <=> Glycerone phosphate (R01015, EC 5.3.1.1). Catalysed by triosephosphate isomerase (TIM): tpiA (M6D93_09275).
5) D-Glyceraldehyde 3-phosphate + Glycerone phosphate <=> D-Fructose 1,6-bisphosphate. D-Fructose 1,6-bisphosphate <=> Glycerone phosphate + D-Glyceraldehyde 3-phosphate (R01068, EC 4.1.2.13). Catalysed by fructose-bisphosphate aldolase, class II: M6D93_18420, fbaA (M6D93_18795).
6) D-Fructose 1,6-bisphosphate <=> D-Fructose 6-phosphate. D-Fructose 1,6-bisphosphate + H2O <=> D-Fructose 6-phosphate + Orthophosphate (R00762, EC 3.1.3.11). Catalysed by fructose-1,6-bisphosphatase II: glpX (M6D93_15860).
7) D-Fructose 6-phosphate + D-Glyceraldehyde 3-phosphate <=> D-Erythrose 4-phosphate + D-Xylulose 5-phosphate. Reaction R01067 (tkt), as in step 8 of module M00004.
8) D-Erythrose 4-phosphate + Glycerone phosphate <=> Sedoheptulose 1,7-bisphosphate. Sedoheptulose 1,7-bisphosphate <=> Glycerone phosphate + D-Erythrose 4-phosphate (R01829, EC 4.1.2.13). Catalysed by fructose-bisphosphate aldolase, class II: M6D93_18420, fbaA.
9) From the product of step 7: D-Erythrose 4-phosphate + D-Fructose 6-phosphate <=> Sedoheptulose 7-phosphate + D-Glyceraldehyde 3-phosphate. Reaction R08575 (tal), as in step 7 of module M00004.
10) From the product of step 8: Sedoheptulose 1,7-bisphosphate <=> Sedoheptulose 7-phosphate. Reaction R01845.
11) Sedoheptulose 7-phosphate + D-Glyceraldehyde 3-phosphate <=> D-Ribose 5-phosphate + D-Xylulose 5-phosphate. Reaction R01641 (tkt), as in step 6 of module M00004.
12) D-Ribose 5-phosphate <=> D-Ribulose 5-phosphate. Reaction R01056 (M6D93_06530), as in step 5 of module M00004.
13) From the product of step 11: D-Xylulose 5-phosphate <=> D-Ribulose 5-phosphate. Reaction R01529 (rpe), as in step 4 of module M00004.
14) D-Ribulose 5-phosphate <=> D-Ribulose 1,5-bisphosphate. Reaction R01523.

C4-dicarboxylic acid cycle, NADP - malic enzyme type (module M00172, partly present)
1) Phosphoenolpyruvate <=> Oxaloacetate. Orthophosphate + Oxaloacetate <=> H2O + Phosphoenolpyruvate + CO2 (R00345, EC 4.1.1.31). Catalysed by phosphoenolpyruvate carboxylase: ppc (M6D93_04940).
2) Oxaloacetate <=> (S)-Malate. Reaction R00343.
3) (S)-Malate <=> Pyruvate + CO2. Reaction R00216.
4) Pyruvate <=> Phosphoenolpyruvate. ATP + Pyruvate + Orthophosphate <=> AMP + Phosphoenolpyruvate + Diphosphate (R00206, EC 2.7.9.1). Catalysed by pyruvate, orthophosphate dikinase: ppdK (M6D93_14375).

Further reactions
* Acetyl-CoA <=> Malonyl-CoA. ATP + Acetyl-CoA + HCO3- <=> ADP + Orthophosphate + Malonyl-CoA (R00742, EC 6.4.1.2). Catalysed by acetyl-CoA/propionyl-CoA/long-chain acyl-CoA carboxylase, biotin carboxylase, biotin carboxyl carrier protein: M6D93_15990.
* Propanoyl-CoA <=> (S)-Methylmalonyl-CoA. ATP + Propanoyl-CoA + HCO3- <=> ADP + Orthophosphate + (S)-Methylmalonyl-CoA (R01859, EC 6.4.1.3). Catalysed by acetyl-CoA/propionyl-CoA/long-chain acyl-CoA carboxylase, biotin carboxylase, biotin carboxyl carrier protein: M6D93_15990.
* (S)-Methylmalonyl-CoA <=> (R)-Methylmalonyl-CoA. (R)-Methylmalonyl-CoA <=> (S)-Methylmalonyl-CoA (R02765, EC 5.1.99.1). Catalysed by methylmalonyl-CoA/ethylmalonyl-CoA epimerase: mce (M6D93_07740).
* (R)-Methylmalonyl-CoA <=> Succinyl-CoA (R00833, EC 5.4.99.2). Catalysed by methylmalonyl-CoA mutase: scpA (M6D93_16030).
* Succinate <=> Fumarate. Quinone + Succinate <=> Hydroquinone + Fumarate (R02164, EC 1.3.5.1). Catalysed by succinate dehydrogenase cytochrome b subunit: M6D93_00410.
* Acetoacetyl-CoA <=> Acetyl-CoA. 2 Acetyl-CoA <=> CoA + Acetoacetyl-CoA (R00238, EC 2.3.1.9). Catalysed by acetyl-CoA C-acetyltransferase: M6D93_02295.
* Acetyl-CoA <=> Pyruvate. 2 Reduced ferredoxin + Acetyl-CoA + CO2 + 2 H+ <=> 2 Oxidized ferredoxin + Pyruvate + CoA (R01196, EC 1.2.7.11). Catalysed by 2-oxoglutarate/2-oxoacid ferredoxin oxidoreductase subunit alpha: M6D93_17400.
* Succinate <=> Succinyl-CoA. ATP + Succinate + CoA <=> ADP + Orthophosphate + Succinyl-CoA (R00405, EC 6.2.1.5). Catalysed by succinyl-CoA synthetase alpha subunit: sucD (M6D93_16320); succinyl-CoA synthetase beta subunit: sucC (M6D93_16325).
* Succinyl-CoA <=> 2-Oxoglutarate. 2 Reduced ferredoxin + Succinyl-CoA + CO2 + 2 H+ <=> 2 Oxidized ferredoxin + 2-Oxoglutarate + CoA (R01197, EC 1.2.7.11, 1.2.7.3). Catalysed by 2-oxoglutarate/2-oxoacid ferredoxin oxidoreductase subunit alpha: M6D93_17400.
* 2-Oxoglutarate <=> Isocitrate. Isocitrate + NADP+ <=> 2-Oxoglutarate + CO2 + NADPH + H+ (R00267, EC 1.1.1.42). Catalysed by isocitrate dehydrogenase: M6D93_16245.
* Isocitrate <=> cis-Aconitate. Isocitrate <=> cis-Aconitate + H2O (R01900, EC 4.2.1.3). Catalysed by aconitate hydratase A / 2-methylisocitrate dehydratase: acnA (M6D93_09455).
* cis-Aconitate <=> Citrate. Citrate <=> cis-Aconitate + H2O (R01325, EC 4.2.1.3). Catalysed by aconitate hydratase A / 2-methylisocitrate dehydratase: acnA.
* (2S)-Ethylmalonyl-CoA <=> (2R)-Ethylmalonyl-CoA (R09979, EC 5.1.99.1). Catalysed by methylmalonyl-CoA/ethylmalonyl-CoA epimerase: mce.
* Isocitrate <=> Oxalosuccinate. Isocitrate + NADP+ <=> Oxalosuccinate + NADPH + H+ (R01899, EC 1.1.1.42). Catalysed by isocitrate dehydrogenase: M6D93_16245.
* Oxalosuccinate <=> 2-Oxoglutarate. Oxalosuccinate <=> 2-Oxoglutarate + CO2 (R00268, EC 1.1.1.42). Catalysed by isocitrate dehydrogenase: M6D93_16245.
* 2-Oxoglutarate <=> L-Glutamate. L-Glutamate + NADP+ + H2O <=> 2-Oxoglutarate + Ammonia + NADPH + H+ (R00248, EC 1.4.1.13). Catalysed by glutamate synthase (NADPH) large chain: gltB (M6D93_12660); glutamate synthase (NADPH) small chain: M6D93_06705.
* 5-Aminopentanoate <=> 5-Oxopentanoate. 5-Aminopentanoate + 2-Oxoglutarate <=> 5-Oxopentanoate + L-Glutamate (R02274, EC 2.6.1.48). Catalysed by 4-aminobutyrate aminotransferase / (S)-3-amino-2-methylpropionate transaminase / 5-aminovalerate transaminase: gabT (M6D93_18090).
* 5-Oxopentanoate <=> Glutarate. 5-Oxopentanoate + NAD+ + H2O <=> Glutarate + NADH + H+ (R02401, EC 1.2.1.20). Catalysed by succinate-semialdehyde dehydrogenase / glutarate-semialdehyde dehydrogenase: M6D93_00320.
* D-Glycerate <=> 2-Phospho-D-glycerate. D-Glycerate + ATP <=> 2-Phospho-D-glycerate + ADP (R08572, EC 2.7.1.165). Catalysed by glycerate 2-kinase: M6D93_03905.
* 2-Phospho-D-glycerate <=> Phosphoenolpyruvate. 2-Phospho-D-glycerate <=> Phosphoenolpyruvate + H2O (R00658, EC 4.2.1.11). Catalysed by enolase 1/2/3: eno (M6D93_05090).
* p-Tolualdehyde <=> Toluate. p-Tolualdehyde + NADP+ + H2O <=> Toluate + NADPH + H+ (R05289, EC 1.2.1.28). Catalysed by benzaldehyde dehydrogenase (NAD): M6D93_03080.
* 2-Methylbenzaldehyde <=> o-Toluate. 2-Methylbenzaldehyde + NADP+ + H2O <=> o-Toluate + NADPH + H+ (R05663, EC 1.2.1.28). Catalysed by benzaldehyde dehydrogenase (NAD): M6D93_03080.
* 3-Methylbenzaldehyde <=> m-Methylbenzoate. 3-Methylbenzaldehyde + NADP+ + H2O <=> m-Methylbenzoate + NADPH + H+ (R05664, EC 1.2.1.28). Catalysed by benzaldehyde dehydrogenase (NAD): M6D93_03080.
* Phenylacetic acid <=> Phenylacetyl-CoA. ATP + Phenylacetic acid + CoA <=> AMP + Diphosphate + Phenylacetyl-CoA (R02539, EC 6.2.1.30). Catalysed by phenylacetate-CoA ligase: paaF (M6D93_13815).
* Phenylacetyl-CoA <=> 2-(1,2-Epoxy-1,2-dihydrophenyl)acetyl-CoA. Phenylacetyl-CoA + Oxygen + NADPH + H+ <=> 2-(1,2-Epoxy-1,2-dihydrophenyl)acetyl-CoA + H2O + NADP+ (R09838, EC 1.14.13.149). Catalysed by ring-1,2-phenylacetyl-CoA epoxidase subunit PaaA: paaA (M6D93_11430); ring-1,2-phenylacetyl-CoA epoxidase subunit PaaB: paaB (M6D93_11435); ring-1,2-phenylacetyl-CoA epoxidase subunit PaaC: paaC (M6D93_11440); ring-1,2-phenylacetyl-CoA epoxidase subunit PaaD: paaJ (M6D93_11445); ring-1,2-phenylacetyl-CoA epoxidase subunit PaaE: paaK (M6D93_11450).
* 2-Oxepin-2(3H)-ylideneacetyl-CoA <=> 3-Oxo-5,6-dehydrosuberyl-CoA semialdehyde. 2-Oxepin-2(3H)-ylideneacetyl-CoA + H2O <=> 3-Oxo-5,6-dehydrosuberyl-CoA semialdehyde (R09836, EC 3.3.2.12). Catalysed by oxepin-CoA hydrolase / 3-oxo-5,6-dehydrosuberyl-CoA semialdehyde dehydrogenase: paaZ (M6D93_11425).
* 3-Oxo-5,6-dehydrosuberyl-CoA semialdehyde <=> 3-Oxo-5,6-dehydrosuberyl-CoA. 3-Oxo-5,6-dehydrosuberyl-CoA semialdehyde + NADP+ + H2O <=> 3-Oxo-5,6-dehydrosuberyl-CoA + NADPH + H+ (R09820, EC 1.2.1.91). Catalysed by oxepin-CoA hydrolase / 3-oxo-5,6-dehydrosuberyl-CoA semialdehyde dehydrogenase: paaZ.
* 5,10-Methylenetetrahydrofolate <=> 5-Methyltetrahydrofolate. 5-Methyltetrahydrofolate + NAD+ <=> 5,10-Methylenetetrahydrofolate + NADH + H+ (R07168, EC 1.5.1.54). Catalysed by methylenetetrahydrofolate reductase (NADH): metF (M6D93_12995).
* (2S)-2-Phospholactate <=> (2S)-Lactyl-2-diphospho-5'-guanosine. (2S)-2-Phospholactate + GTP <=> (2S)-Lactyl-2-diphospho-5'-guanosine + Diphosphate (R09397, EC 2.7.7.68). Catalysed by 2-phospho-L-lactate/phosphoenolpyruvate guanylyltransferase: cofC (M6D93_08120).
* (2S)-Lactyl-2-diphospho-5'-guanosine + 7,8-Didemethyl-8-hydroxy-5-deazariboflavin <=> Coenzyme F420-0. 7,8-Didemethyl-8-hydroxy-5-deazariboflavin + (2S)-Lactyl-2-diphospho-5'-guanosine <=> Coenzyme F420-0 + GMP (R09398, EC 2.7.8.28). Catalysed by LPPG:FO 2-phospho-L-lactate transferase: cofD (M6D93_14715).
* 2-Dehydro-3-deoxy-D-gluconate <=> 2-Dehydro-3-deoxy-6-phospho-D-gluconate. ATP + 2-Dehydro-3-deoxy-D-gluconate <=> ADP + 2-Dehydro-3-deoxy-6-phospho-D-gluconate (R01541, EC 2.7.1.45). Catalysed by 2-dehydro-3-deoxygluconokinase: M6D93_05200.
* D-Fructose 6-phosphate <=> D-Fructose 1,6-bisphosphate. ATP + D-Fructose 6-phosphate <=> ADP + D-Fructose 1,6-bisphosphate (R00756, EC 2.7.1.11). Catalysed by ATP-dependent phosphofructokinase / diphosphate-dependent phosphofructokinase: M6D93_13060.
* 2-Oxo-2,3-dihydrofuran-5-acetate <=> 3-Oxoadipate. 2-Oxo-2,3-dihydrofuran-5-acetate + H2O <=> 3-Oxoadipate (R02991, EC 3.1.1.24). Catalysed by 3-oxoadipate enol-lactonase: M6D93_02995.
* Benzaldehyde <=> Benzoate. Benzaldehyde + NAD+ + H2O <=> Benzoate + NADH + H+ (R01419, EC 1.2.1.28). Catalysed by benzaldehyde dehydrogenase (NAD): M6D93_03080.
* (Z)-But-2-ene-1,2,3-tricarboxylate <=> (2S,3R)-3-Hydroxybutane-1,2,3-tricarboxylate. (2S,3R)-3-Hydroxybutane-1,2,3-tricarboxylate <=> (Z)-But-2-ene-1,2,3-tricarboxylate + H2O (R04425, EC 4.2.1.99). Catalysed by aconitate hydratase A / 2-methylisocitrate dehydratase: acnA.
* Acetaldehyde <=> Acetate. Acetaldehyde + NADP+ + H2O <=> Acetate + NADPH + H+ (R00711, EC 1.2.1.-). Catalysed by aldehyde dehydrogenase: M6D93_14860.
* Fumarate + Acetoacetate <=> 4-Fumarylacetoacetate. Acetoacetate + Fumarate <=> 4-Fumarylacetoacetate + H2O (R01364, EC 3.7.1.2). Catalysed by fumarylacetoacetase: fahA (M6D93_11585).
* Pyruvate <=> Phosphoenolpyruvate. ATP + Pyruvate <=> ADP + Phosphoenolpyruvate (R00200, EC 2.7.1.40). Catalysed by pyruvate kinase: pyk (M6D93_12650).
* Phosphoenolpyruvate <=> Enolpyruvoyl-2-diphospho-5'-guanosine. Phosphoenolpyruvate + GTP <=> Enolpyruvoyl-2-diphospho-5'-guanosine + Diphosphate (R12646, EC 2.7.7.105). Catalysed by 2-phospho-L-lactate/phosphoenolpyruvate guanylyltransferase: cofC.
* Enolpyruvoyl-2-diphospho-5'-guanosine + 7,8-Didemethyl-8-hydroxy-5-deazariboflavin <=> Dehydro coenzyme F420-0. Enolpyruvoyl-2-diphospho-5'-guanosine + 7,8-Didemethyl-8-hydroxy-5-deazariboflavin <=> GMP + Dehydro coenzyme F420-0 (R12648, EC 2.7.8.28). Catalysed by LPPG:FO 2-phospho-L-lactate transferase: cofD.
* Pyruvate <=> Acetyl-CoA. Pyruvate + CoA + NAD+ <=> Acetyl-CoA + CO2 + NADH + H+ (R00209, EC 1.2.1.104). Catalysed by pyruvate dehydrogenase E1 component: aceE (M6D93_13505); dihydrolipoyl dehydrogenase: lpdA (M6D93_13310); pyruvate dehydrogenase E2 component (dihydrolipoyllysine-residue acetyltransferase): M6D93_00335.
* Succinate semialdehyde <=> Succinate. Succinate semialdehyde + NAD+ + H2O <=> Succinate + NADH + H+ (R00713, EC 1.2.1.16). Catalysed by succinate-semialdehyde dehydrogenase / glutarate-semialdehyde dehydrogenase: M6D93_00320.
* Succinate semialdehyde <=> Succinate. Succinate semialdehyde + NADP+ + H2O <=> Succinate + NADPH + H+ (R00714, EC 1.2.1.16, 1.2.1.79). Catalysed by succinate-semialdehyde dehydrogenase / glutarate-semialdehyde dehydrogenase: M6D93_00320.
* Oxaloacetate <=> Phosphoenolpyruvate. GTP + Oxaloacetate <=> GDP + Phosphoenolpyruvate + CO2 (R00431, EC 4.1.1.32). Catalysed by phosphoenolpyruvate carboxykinase (GTP): M6D93_19080.
* Oxaloacetate <=> Phosphoenolpyruvate. ITP + Oxaloacetate <=> IDP + Phosphoenolpyruvate + CO2 (R00726, EC 4.1.1.32). Catalysed by phosphoenolpyruvate carboxykinase (GTP): M6D93_19080.
* Adipyl-CoA <=> 5-Carboxy-2-pentenoyl-CoA. Adipyl-CoA + FAD <=> 5-Carboxy-2-pentenoyl-CoA + FADH2 (R06943, EC 1.3.99.-). Catalysed by acyl-CoA dehydrogenase: M6D93_03045.
* L-Glutamate <=> L-Glutamine. 2 L-Glutamate + NADP+ <=> L-Glutamine + 2-Oxoglutarate + NADPH + H+ (R00114, EC 1.4.1.13). Catalysed by glutamate synthase (NADPH) large chain: gltB; glutamate synthase (NADPH) small chain: M6D93_06705.
* 2-Oxoglutarate <=> Succinyl-CoA. 2-Oxoglutarate + CoA + NAD+ <=> Succinyl-CoA + CO2 + NADH + H+ (R08549, EC 1.2.1.105). Catalysed by dihydrolipoyl dehydrogenase: lpdA.
* 4-Aminobutanoate <=> Succinate semialdehyde. 4-Aminobutanoate + 2-Oxoglutarate <=> Succinate semialdehyde + L-Glutamate (R01648, EC 2.6.1.19). Catalysed by 4-aminobutyrate aminotransferase / (S)-3-amino-2-methylpropionate transaminase / 5-aminovalerate transaminase: gabT.
* L-Glutamate <=> L-Glutamyl-tRNA(Glu). tRNA(Glu) + L-Glutamate + ATP <=> L-Glutamyl-tRNA(Glu) + Diphosphate + AMP (R05578, EC 6.1.1.17). Catalysed by glutamyl-tRNA synthetase: gltX (M6D93_08075).
* 5-Aminolevulinate <=> Porphobilinogen. 2 5-Aminolevulinate <=> Porphobilinogen + 2 H2O (R00036, EC 4.2.1.24). Catalysed by porphobilinogen synthase: hemB (M6D93_02480).
* Porphobilinogen <=> Hydroxymethylbilane. 4 Porphobilinogen + H2O <=> Hydroxymethylbilane + 4 Ammonia (R00084, EC 2.5.1.61). Catalysed by hydroxymethylbilane synthase: hemC (M6D93_02470).
* Hydroxymethylbilane <=> Uroporphyrinogen III. Hydroxymethylbilane <=> Uroporphyrinogen III + H2O (R03165, EC 4.2.1.75). Catalysed by uroporphyrinogen III methyltransferase / synthase: M6D93_02475.
* Uroporphyrinogen III <=> Precorrin 2. 2 S-Adenosyl-L-methionine + Uroporphyrinogen III <=> 2 S-Adenosyl-L-homocysteine + Precorrin 2 (R03194, EC 2.1.1.107). Catalysed by uroporphyrin-III C-methyltransferase / precorrin-2 dehydrogenase / sirohydrochlorin ferrochelatase: cobA (M6D93_12945); uroporphyrinogen III methyltransferase / synthase: M6D93_02475.
* Precorrin 2 <=> Sirohydrochlorin. Precorrin 2 + NAD+ <=> Sirohydrochlorin + NADH + H+ (R03947, EC 1.3.1.76). Catalysed by uroporphyrin-III C-methyltransferase / precorrin-2 dehydrogenase / sirohydrochlorin ferrochelatase: cobA.
* 3-Phospho-D-glycerate <=> 3-Phosphonooxypyruvate. 3-Phospho-D-glycerate + NAD+ <=> 3-Phosphonooxypyruvate + NADH + H+ (R01513, EC 1.1.1.95). Catalysed by D-3-phosphoglycerate dehydrogenase / 2-oxoglutarate reductase: serA (M6D93_19205).
* D-Fructose 6-phosphate <=> D-Fructose 1,6-bisphosphate. Diphosphate + D-Fructose 6-phosphate <=> Orthophosphate + D-Fructose 1,6-bisphosphate (R00764, EC 2.7.1.90). Catalysed by ATP-dependent phosphofructokinase / diphosphate-dependent phosphofructokinase: M6D93_13060.
* D-Ribose 5-phosphate <=> 5-Phospho-alpha-D-ribose 1-diphosphate. ATP + D-Ribose 5-phosphate <=> AMP + 5-Phospho-alpha-D-ribose 1-diphosphate (R01049, EC 2.7.6.1). Catalysed by ribose-phosphate pyrophosphokinase: M6D93_04860.
* alpha-D-Glucose 6-phosphate <=> beta-D-Fructose 6-phosphate (R02740, EC 5.3.1.9). Catalysed by glucose-6-phosphate isomerase: pgi.
* 4-Hydroxybenzoate <=> Phenol. 4-Hydroxybenzoate <=> Phenol + CO2 (R01238, EC 4.1.1.61). Catalysed by flavin prenyltransferase: M6D93_02550.
* 3,4-Dihydroxybenzoate <=> 4-Carboxy-2-hydroxymuconate semialdehyde. 3,4-Dihydroxybenzoate + Oxygen <=> 4-Carboxy-2-hydroxymuconate semialdehyde (R01632, EC 1.13.11.8). Catalysed by protocatechuate 4,5-dioxygenase, alpha chain: ligA (M6D93_14080); protocatechuate 4,5-dioxygenase, beta chain: M6D93_14075.
* Methylamine <=> N-Methyl-L-glutamate. Methylamine + L-Glutamate <=> Ammonia + N-Methyl-L-glutamate (R01586, EC 2.1.1.21). Catalysed by methylamine---glutamate N-methyltransferase subunit B: M6D93_14270.
* 3-Hydroxybenzaldehyde <=> 3-Hydroxybenzoate. 3-Hydroxybenzaldehyde + NAD+ + H2O <=> 3-Hydroxybenzoate + NADH + H+ (R07667, EC 1.2.1.28). Catalysed by benzaldehyde dehydrogenase (NAD): M6D93_03080.
* 4-Hydroxybenzaldehyde <=> 4-Hydroxybenzoate. 4-Hydroxybenzaldehyde + NAD+ + H2O <=> 4-Hydroxybenzoate + NADH + H+ (R01293, EC 1.2.1.28). Catalysed by benzaldehyde dehydrogenase (NAD): M6D93_03080.
* Coenzyme F420 <=> Reduced coenzyme F420. Coenzyme F420 + Hydrogen <=> Reduced coenzyme F420 (R03025, EC 1.12.98.1). Catalysed by coenzyme F420 hydrogenase subunit beta: M6D93_04990.
* D-Gluconic acid <=> 6-Phospho-D-gluconate. ATP + D-Gluconic acid <=> ADP + 6-Phospho-D-gluconate (R01737, EC 2.7.1.12). Catalysed by gluconokinase: M6D93_17860.
* Urate <=> 5-Hydroxyisourate. Urate + Oxygen + H2O <=> 5-Hydroxyisourate + Hydrogen peroxide (R02106, EC 1.7.3.3). Catalysed by urate oxidase: pucL (M6D93_19090).
* 5-Hydroxyisourate <=> 5-Hydroxy-2-oxo-4-ureido-2,5-dihydro-1H-imidazole-5-carboxylate. 5-Hydroxyisourate + H2O <=> 5-Hydroxy-2-oxo-4-ureido-2,5-dihydro-1H-imidazole-5-carboxylate (R06601, EC 3.5.2.17). Catalysed by 5-hydroxyisourate hydrolase: uraH (M6D93_19110).
* 5-Hydroxy-2-oxo-4-ureido-2,5-dihydro-1H-imidazole-5-carboxylate <=> (S)-Allantoin. 5-Hydroxy-2-oxo-4-ureido-2,5-dihydro-1H-imidazole-5-carboxylate <=> (S)-Allantoin + CO2 (R06604, EC 4.1.1.97). Catalysed by 2-oxo-4-hydroxy-4-carboxy-5-ureidoimidazoline decarboxylase: uraD (M6D93_18205).
* (S)-Allantoin <=> Allantoate. (S)-Allantoin + H2O <=> Allantoate (R02425, EC 3.5.2.5). Catalysed by allantoinase: M6D93_03075, allB (M6D93_18200).
* Allantoate <=> (S)-Ureidoglycolate + Urea. Allantoate + H2O <=> (S)-Ureidoglycolate + Urea (R02422, EC 3.5.3.4). Catalysed by allantoicase: alc (M6D93_18195).
* Urea <=> HCO3- + Ammonia. Urea + 2 H2O <=> HCO3- + 2 Ammonia (R13420, EC 3.5.1.5). Catalysed by urease subunit alpha: M6D93_18900; urease subunit beta: M6D93_18905; urease subunit gamma: M6D93_18910.
* 1,3,7-Trimethyluric acid <=> 3,6,8-Trimethylallantoin. 1,3,7-Trimethyluric acid + Oxygen + 2 H2O <=> 3,6,8-Trimethylallantoin + CO2 + Hydrogen peroxide (R07981, EC 1.7.3.3). Catalysed by urate oxidase: pucL.
* Thiosulfate <=> Sulfite. Thiosulfate + Cyanide ion <=> Sulfite + Thiocyanate (R01931, EC 2.8.1.1). Catalysed by thiosulfate/3-mercaptopyruvate sulfurtransferase: M6D93_01970.
* Carbamoyl phosphate <=> Ammonia + CO2. ATP + Ammonia + HCO3- <=> ADP + Carbamoyl phosphate + H2O (R00150, EC 2.7.2.2). Catalysed by carbamate kinase: M6D93_08830.
* D-Glucose 1-phosphate <=> UDP-glucose. UTP + D-Glucose 1-phosphate <=> Diphosphate + UDP-glucose (R00289, EC 2.7.7.9). Catalysed by UTP--glucose-1-phosphate uridylyltransferase: M6D93_04350.
* UDP-glucose <=> UDP-glucuronate. UDP-glucose + H2O + 2 NAD+ <=> UDP-glucuronate + 2 NADH + 2 H+ (R00286, EC 1.1.1.22). Catalysed by UDPglucose 6-dehydrogenase: M6D93_06115.
* O-Phospho-L-serine <=> L-Serine. O-Phospho-L-serine + H2O <=> L-Serine + Orthophosphate (R00582, EC 3.1.3.3). Catalysed by phosphoserine phosphatase: serB (M6D93_14920).
* D-Fructose 1-phosphate <=> Glycerone phosphate. D-Fructose 1-phosphate <=> Glycerone phosphate + D-Glyceraldehyde (R02568, EC 4.1.2.13). Catalysed by fructose-bisphosphate aldolase, class II: M6D93_18420, fbaA.
* alpha-D-Glucose <=> beta-D-Glucose (R01602, EC 5.1.3.3). Catalysed by aldose 1-epimerase: M6D93_03865.
* beta-D-Glucose <=> beta-D-Glucose 6-phosphate. ATP + beta-D-Glucose <=> ADP + beta-D-Glucose 6-phosphate (R01600, EC 2.7.1.2). Catalysed by glucokinase: M6D93_07465.
* beta-D-Glucose <=> beta-D-Glucose 6-phosphate. Polyphosphate + beta-D-Glucose <=> Polyphosphate + beta-D-Glucose 6-phosphate (R02187, EC 2.7.1.63). Catalysed by polyphosphate glucokinase: M6D93_10330.
* alpha-D-Glucose <=> alpha-D-Glucose 6-phosphate. ATP + alpha-D-Glucose <=> ADP + alpha-D-Glucose 6-phosphate (R01786, EC 2.7.1.2). Catalysed by glucokinase: M6D93_07465.
* alpha-D-Glucose <=> alpha-D-Glucose 6-phosphate. Polyphosphate + alpha-D-Glucose <=> Polyphosphate + alpha-D-Glucose 6-phosphate (R02189, EC 2.7.1.63). Catalysed by polyphosphate glucokinase: M6D93_10330.
* D-Glucose 1-phosphate <=> alpha-D-Glucose 6-phosphate (R00959, EC 5.4.2.2). Catalysed by phosphoglucomutase: pgm (M6D93_01720).
* Butanoyl-CoA <=> Crotonoyl-CoA. Butanoyl-CoA + NADP+ <=> Crotonoyl-CoA + NADPH + H+ (R09738, EC 1.3.1.86). Catalysed by crotonyl-CoA reductase: ccrA (M6D93_07735).
* Cholesterol <=> Cholest-4-en-3-one. Cholesterol + Oxygen <=> Cholest-4-en-3-one + Hydrogen peroxide (R01459, EC 1.1.3.6). Catalysed by cholesterol oxidase: M6D93_02335.
* Pyridoxamine <=> Pyridoxal. Pyridoxamine + H2O + Oxygen <=> Pyridoxal + Ammonia + Hydrogen peroxide (R01710, EC 1.4.3.5). Catalysed by pyridoxamine 5'-phosphate oxidase: pdxH (M6D93_03855).
* Pyridoxine <=> Pyridoxal. Pyridoxine + Oxygen <=> Pyridoxal + Hydrogen peroxide (R01711, EC 1.4.3.5). Catalysed by pyridoxamine 5'-phosphate oxidase: pdxH.
* L-Homoserine <=> O-Phospho-L-homoserine. ATP + L-Homoserine <=> ADP + O-Phospho-L-homoserine (R01771, EC 2.7.1.39). Catalysed by homoserine kinase: thrB (M6D93_07570).
* O-Phospho-L-homoserine <=> L-Threonine. O-Phospho-L-homoserine + H2O <=> L-Threonine + Orthophosphate (R01466, EC 4.2.3.1). Catalysed by threonine synthase: thrC (M6D93_03655), thrC (M6D93_07565).
* L-Rhamnose <=> L-Rhamnulose (R02437, EC 5.3.1.14). Catalysed by L-rhamnose isomerase / sugar isomerase: rhaI (M6D93_14140).
* N-Succinyl-LL-2,6-diaminoheptanedioate <=> LL-2,6-Diaminoheptanedioate. N-Succinyl-LL-2,6-diaminoheptanedioate + H2O <=> Succinate + LL-2,6-Diaminoheptanedioate (R02734, EC 3.5.1.18). Catalysed by succinyl-diaminopimelate desuccinylase: dapE (M6D93_15565).
* LL-2,6-Diaminoheptanedioate <=> meso-2,6-Diaminoheptanedioate (R02735, EC 5.1.1.7). Catalysed by diaminopimelate epimerase: dapF (M6D93_10495).
* meso-2,6-Diaminoheptanedioate <=> L-Lysine. meso-2,6-Diaminoheptanedioate <=> L-Lysine + CO2 (R00451, EC 4.1.1.20). Catalysed by diaminopimelate decarboxylase: lysA (M6D93_07555).
* 2-Carboxy-2,5-dihydro-5-oxofuran-2-acetate <=> 2-Oxo-2,3-dihydrofuran-5-acetate. 2-Carboxy-2,5-dihydro-5-oxofuran-2-acetate <=> 2-Oxo-2,3-dihydrofuran-5-acetate + CO2 (R03470, EC 4.1.1.44). Catalysed by 4-carboxymuconolactone decarboxylase: M6D93_06395, M6D93_13970.
* D-Allose 6-phosphate <=> D-Allulose 6-phosphate (R09030, EC 5.3.1.6). Catalysed by ribose 5-phosphate isomerase B: M6D93_06530.
* O-Phospho-L-serine <=> 3-Phosphonooxypyruvate. O-Phospho-L-serine + 2-Oxoglutarate <=> 3-Phosphonooxypyruvate + L-Glutamate (R04173, EC 2.6.1.52). Catalysed by phosphoserine aminotransferase: serC (M6D93_03820).
* 2,3,4,5-Tetrahydrodipicolinate <=> (2S,4S)-4-Hydroxy-2,3,4,5-tetrahydrodipicolinate. 2,3,4,5-Tetrahydrodipicolinate + NAD+ + H2O <=> (2S,4S)-4-Hydroxy-2,3,4,5-tetrahydrodipicolinate + NADH + H+ (R04198, EC 1.17.1.8). Catalysed by 4-hydroxy-tetrahydrodipicolinate reductase: dapB (M6D93_10655).
* 2,3,4,5-Tetrahydrodipicolinate <=> (2S,4S)-4-Hydroxy-2,3,4,5-tetrahydrodipicolinate. 2,3,4,5-Tetrahydrodipicolinate + NADP+ + H2O <=> (2S,4S)-4-Hydroxy-2,3,4,5-tetrahydrodipicolinate + NADPH + H+ (R04199, EC 1.17.1.8). Catalysed by 4-hydroxy-tetrahydrodipicolinate reductase: dapB.
* 2,3,4,5-Tetrahydrodipicolinate <=> N-Succinyl-2-L-amino-6-oxoheptanedioate. Succinyl-CoA + 2,3,4,5-Tetrahydrodipicolinate + H2O <=> CoA + N-Succinyl-2-L-amino-6-oxoheptanedioate (R04365, EC 2.3.1.117). Catalysed by 2,3,4,5-tetrahydropyridine-2,6-dicarboxylate N-succinyltransferase: dapD (M6D93_15570).
* N-Succinyl-LL-2,6-diaminoheptanedioate <=> N-Succinyl-2-L-amino-6-oxoheptanedioate. N-Succinyl-LL-2,6-diaminoheptanedioate + 2-Oxoglutarate <=> N-Succinyl-2-L-amino-6-oxoheptanedioate + L-Glutamate (R04475, EC 2.6.1.17). Catalysed by acetylornithine/N-succinyldiaminopimelate aminotransferase: M6D93_08905; N-succinyldiaminopimelate aminotransferase: M6D93_15660.
* 3-O-Methylgallate <=> 2-Pyrone-4,6-dicarboxylate. 3-O-Methylgallate + Oxygen <=> 2-Pyrone-4,6-dicarboxylate + Methanol (R04280, EC 1.13.11.8). Catalysed by protocatechuate 4,5-dioxygenase, alpha chain: ligA; protocatechuate 4,5-dioxygenase, beta chain: M6D93_14075.
* Gallate <=> (1E)-4-Oxobut-1-ene-1,2,4-tricarboxylate. Gallate + Oxygen <=> (1E)-4-Oxobut-1-ene-1,2,4-tricarboxylate (R09565, EC 1.13.11.8). Catalysed by protocatechuate 4,5-dioxygenase, alpha chain: ligA; protocatechuate 4,5-dioxygenase, beta chain: M6D93_14075.
* 3-O-Methylgallate <=> 4-Carboxy-2-hydroxy-6-methoxy-6-oxohexa-2,4-dienoate. 3-O-Methylgallate + Oxygen <=> 4-Carboxy-2-hydroxy-6-methoxy-6-oxohexa-2,4-dienoate (R09272, EC 1.13.11.8). Catalysed by protocatechuate 4,5-dioxygenase, alpha chain: ligA; protocatechuate 4,5-dioxygenase, beta chain: M6D93_14075.

Modules complete in this genome
* Pentose phosphate pathway (Pentose phosphate cycle) (M00004)
* Pentose phosphate pathway, oxidative phase, glucose-6P => ribulose-5P (M00006)
* Pentose phosphate pathway, non-oxidative phase, fructose-6P => ribose-5P (M00007)
* Entner-Doudoroff pathway, glucose-6P => glyceraldehyde-3P + pyruvate (M00008)
* Assimilatory sulfate reduction, sulfate => H2S (M00176)

Related pathways
* Glycolysis / Gluconeogenesis; Citrate cycle (TCA cycle); Pentose phosphate pathway; Fructose and mannose metabolism; Ascorbate and aldarate metabolism; Purine metabolism; Glycine, serine and threonine metabolism; Lysine biosynthesis; Lysine degradation; Tyrosine metabolism; Phenylalanine metabolism; Chlorocyclohexane and chlorobenzene degradation; Benzoate degradation; Fluorobenzoate degradation; Inositol phosphate metabolism; Pyruvate metabolism; Xylene degradation; Toluene degradation; Polycyclic aromatic hydrocarbon degradation; Chloroalkane and chloroalkene degradation; Naphthalene degradation; Aminobenzoate degradation; Glyoxylate and dicarboxylate metabolism; Styrene degradation; Methane metabolism; Carbon fixation by Calvin cycle; Other carbon fixation pathways; Vitamin B6 metabolism; Nicotinate and nicotinamide metabolism; Pinene, camphor and geraniol degradation; Nitrogen metabolism; Sulfur metabolism; Caprolactam degradation
